One subsystem of AGORA2 Lactococcus lactis subsp cremoris A76, a genome-scale metabolic model of Lactococcus lactis subsp cremoris A76, version 2.01: 16 reactions and 12 genes.
Reactions are grouped by the subsystem they have in other AGORA2 strains.

1. 5-deoxyadenosine nuclosidase
   5-Deoxyadenosine + H2O -> 5-deoxyribose + Adenine  (cytoplasm)

2. acetylornithine transaminase, EC 2.6.1.11
   N(2)-acetyl-L-ornithine + 2-Oxoglutarate <-> 2-acetamido-5-oxopentanoate + L-glutamate  (cytoplasm)
   Genes: LLH_RS08305
   MetaNetX MNXR30610

3. glutamate 5-kinase, EC 2.7.2.11
   ATP + L-glutamate -> ADP + L-Glutamate 5-phosphate  (cytoplasm)
   Genes: LLH_RS04320
   MetaNetX MNXR32778

4. Glutamate-5-semialdehyde dehydrogenase, reversible, EC 1.2.1.41
   L-Glutamate 5-phosphate + H+ + NADPH <-> L-Glutamate 5-semialdehyde + NADP+ + phosphate  (cytoplasm)
   Genes: LLH_RS04325
   MetaNetX MNXR2454

5. ornithine transacetylase, EC 2.3.1.35
   N(2)-acetyl-L-ornithine + L-glutamate <-> N-acetyl-L-glutamate(2-) + Ornithine  (cytoplasm)
   Genes: LLH_RS08310
   MetaNetX MNXR32051

6. ornithine transaminase, EC 2.6.1.13
   2-Oxoglutarate + Ornithine -> L-Glutamate 5-semialdehyde + L-glutamate  (cytoplasm)
   MetaNetX MNXR32050

7. Adenosylmethionine Decarboxylase, EC 4.1.1.50
   S-Adenosyl-L-methionine + H+ -> S-Adenosylmethioninamine + CO2  (cytoplasm)
   Rhea 15984; KEGG R00178; MetaNetX MNXR95455

8. Arginine deiminase, EC 3.5.3.6
   L-arginine + H2O -> L-citrulline + Ammonium  (cytoplasm)
   Genes: LLH_RS11215
   MetaNetX MNXR81722

9. Carbamate kinase, EC 2.7.2.2
   ATP + CO2 + Ammonium <-> ADP + Carbamoyl phosphate + 2 H+  (cytoplasm)
   Genes: LLH_RS11200 or LLH_RS11195
   MetaNetX MNXR81878

10. L-Erythro-4-Hydroxyglutamate:2-Oxoglutarate Aminotransferase, EC 2.6.1.1
   2-Oxoglutarate + erythro-4-hydroxy-L-glutamate(1-) -> 4-hydroxy-2-oxoglutarate(2-) + L-glutamate  (cytoplasm)
   Genes: LLH_RS02845
   MetaNetX MNXR33771

11. 2-dehydro-3-deoxy-phosphogluconate aldolase, EC 4.1.2.14
   4-hydroxy-2-oxoglutarate(2-) <-> glyoxylate + Pyruvate  (cytoplasm)
   Genes: LLH_RS04215 and LLH_RS04215
   MetaNetX MNXR1487

12. methylthioadenosine nucleosidase, EC 3.2.2.16
   5-Methylthioadenosine + H2O -> 5-Methylthio-D-ribose + Adenine  (cytoplasm)
   Genes: LLH_RS02595 and LLH_RS02595
   MetaNetX MNXR3638

13. L-ProlineNADP+ 5-oxidoreductase, EC 1.5.1.2
   NADP+ + L-proline <-> 1-Pyrroline-5-carboxylate + 2 H+ + NADPH  (cytoplasm)
   Genes: LLH_RS02575
   MetaNetX MNXR7299

14. L-ProlineNAD+ 5-Oxidoreductase, EC 1.5.1.2, 1.5.99.8
   NAD+ + L-proline -> 1-Pyrroline-5-carboxylate + 2 H+ + NADH  (cytoplasm)
   Genes: LLH_RS02575
   Rhea 14108; KEGG R01248; MetaNetX MNXR102303

15. Spermidine acetyltransferase, EC 2.3.1.57
   Acetyl-CoA + Spermidine -> N(1)-acetylspermidinium(2+) + CoA + H+  (cytoplasm)
   Genes: LLH_RS04285
   MetaNetX MNXR104491

16. Spermidine acetyltransferase (N8), EC 2.3.1.57, 2.6.1.29
   Acetyl-CoA + Spermidine -> CoA + H+ + N(8)-acetylspermidinium(2+)  (cytoplasm)
   Genes: LLH_RS04285
   MetaNetX MNXR104492

Subsystem: Arginine and proline metabolism